A KEGG organism pathway
Organism: Mycobacterium shigaense (Prokaryotes > Bacteria > Actinomycetota > Mycobacterium) (part 1 of 9)
Genes are placed on KEGG's reference pathway by orthology. The organism may not use every step.

## Reaction sequence 1
(1) Acetyl-[acyl-carrier protein] + Malonyl-[acyl-carrier protein] <=> Acetoacetyl-[acp]. Acetyl-[acyl-carrier protein] + Malonyl-[acyl-carrier protein] <=> Acetoacetyl-[acp] + CO2 + Acyl-carrier protein (R04355, EC 2.3.1.-). Catalysed by fatty acid synthase, bacteria type: fas (MSG_03547).
(2) Acetoacetyl-[acp] <=> (3R)-3-Hydroxybutanoyl-[acyl-carrier protein]. (3R)-3-Hydroxybutanoyl-[acyl-carrier protein] + NADP+ <=> Acetoacetyl-[acp] + NADPH + H+ (R04533, EC 1.1.1.100, 2.3.1.-). Catalysed by 3-oxoacyl-[acyl-carrier protein] reductase: MSG_00179, fabG4 (MSG_00441), MSG_01239, MSG_02522, MSG_03612, fabG2 (MSG_03619), MSG_03690, MSG_04192, MSG_04545; fatty acid synthase, bacteria type: fas.
(3) (3R)-3-Hydroxybutanoyl-[acyl-carrier protein] <=> But-2-enoyl-[acyl-carrier protein]. (3R)-3-Hydroxybutanoyl-[acyl-carrier protein] <=> But-2-enoyl-[acyl-carrier protein] + H2O (R04428, EC 2.3.1.-). Catalysed by fatty acid synthase, bacteria type: fas.
(4) But-2-enoyl-[acyl-carrier protein] <=> Butyryl-[acp]. Butyryl-[acp] + NAD+ <=> But-2-enoyl-[acyl-carrier protein] + NADH + H+ (R04429, EC 1.3.1.9, 2.3.1.-). Catalysed by enoyl-[acyl-carrier protein] reductase II: MSG_02722; fatty acid synthase, bacteria type: fas.
(5) Butyryl-[acp] + Malonyl-[acyl-carrier protein] <=> 3-Oxohexanoyl-[acp]. Butyryl-[acp] + Malonyl-[acyl-carrier protein] <=> 3-Oxohexanoyl-[acp] + CO2 + Acyl-carrier protein (R04952, EC 2.3.1.-). Catalysed by fatty acid synthase, bacteria type: fas.
(6) 3-Oxohexanoyl-[acp] <=> (3R)-3-Hydroxyhexanoyl-[acyl-carrier protein]. (3R)-3-Hydroxyhexanoyl-[acyl-carrier protein] + NADP+ <=> 3-Oxohexanoyl-[acp] + NADPH + H+ (R04953, EC 1.1.1.100, 2.3.1.-). Catalysed by 3-oxoacyl-[acyl-carrier protein] reductase: MSG_00179, fabG4, MSG_01239, MSG_02522, MSG_03612, fabG2, MSG_03690, MSG_04192, MSG_04545; fatty acid synthase, bacteria type: fas.
(7) (3R)-3-Hydroxyhexanoyl-[acyl-carrier protein] <=> trans-Hex-2-enoyl-[acp]. (3R)-3-Hydroxyhexanoyl-[acyl-carrier protein] <=> trans-Hex-2-enoyl-[acp] + H2O (R04954, EC 2.3.1.-). Catalysed by fatty acid synthase, bacteria type: fas.
(8) trans-Hex-2-enoyl-[acp] <=> Hexanoyl-[acp]. Hexanoyl-[acp] + NAD+ <=> trans-Hex-2-enoyl-[acp] + NADH + H+ (R04955, EC 1.3.1.9, 2.3.1.-). Catalysed by enoyl-[acyl-carrier protein] reductase II: MSG_02722; fatty acid synthase, bacteria type: fas.
(9) Hexanoyl-[acp] + Malonyl-[acyl-carrier protein] <=> 3-Oxooctanoyl-[acp]. Hexanoyl-[acp] + Malonyl-[acyl-carrier protein] <=> 3-Oxooctanoyl-[acp] + CO2 + Acyl-carrier protein (R04957, EC 2.3.1.-). Catalysed by fatty acid synthase, bacteria type: fas.
(10) 3-Oxooctanoyl-[acp] <=> (3R)-3-Hydroxyoctanoyl-[acyl-carrier protein]. (3R)-3-Hydroxyoctanoyl-[acyl-carrier protein] + NADP+ <=> 3-Oxooctanoyl-[acp] + NADPH + H+ (R04536, EC 1.1.1.100, 2.3.1.-). Catalysed by 3-oxoacyl-[acyl-carrier protein] reductase: MSG_00179, fabG4, MSG_01239, MSG_02522, MSG_03612, fabG2, MSG_03690, MSG_04192, MSG_04545; fatty acid synthase, bacteria type: fas.
(11) (3R)-3-Hydroxyoctanoyl-[acyl-carrier protein] <=> trans-Oct-2-enoyl-[acp]. (3R)-3-Hydroxyoctanoyl-[acyl-carrier protein] <=> trans-Oct-2-enoyl-[acp] + H2O (R04537, EC 2.3.1.-). Catalysed by fatty acid synthase, bacteria type: fas.
(12) trans-Oct-2-enoyl-[acp] <=> Octanoyl-[acp]. Octanoyl-[acp] + NAD+ <=> trans-Oct-2-enoyl-[acp] + NADH + H+ (R04958, EC 1.3.1.9, 2.3.1.-). Catalysed by enoyl-[acyl-carrier protein] reductase II: MSG_02722; fatty acid synthase, bacteria type: fas.
(13) Octanoyl-[acp] + Malonyl-[acyl-carrier protein] <=> 3-Oxodecanoyl-[acp]. Octanoyl-[acp] + Malonyl-[acyl-carrier protein] <=> 3-Oxodecanoyl-[acp] + CO2 + Acyl-carrier protein (R04960, EC 2.3.1.-). Catalysed by fatty acid synthase, bacteria type: fas.
(14) 3-Oxodecanoyl-[acp] <=> (3R)-3-Hydroxydecanoyl-[acyl-carrier protein]. (3R)-3-Hydroxydecanoyl-[acyl-carrier protein] + NADP+ <=> 3-Oxodecanoyl-[acp] + NADPH (R04534, EC 1.1.1.100, 2.3.1.-). Catalysed by 3-oxoacyl-[acyl-carrier protein] reductase: MSG_00179, fabG4, MSG_01239, MSG_02522, MSG_03612, fabG2, MSG_03690, MSG_04192, MSG_04545; fatty acid synthase, bacteria type: fas.
(15) (3R)-3-Hydroxydecanoyl-[acyl-carrier protein] <=> trans-Dec-2-enoyl-[acp]. (3R)-3-Hydroxydecanoyl-[acyl-carrier protein] <=> trans-Dec-2-enoyl-[acp] + H2O (R04535, EC 2.3.1.-). Catalysed by fatty acid synthase, bacteria type: fas.
(16) trans-Dec-2-enoyl-[acp] <=> Decanoyl-[acp]. Decanoyl-[acp] + NAD+ <=> trans-Dec-2-enoyl-[acp] + NADH + H+ (R04961, EC 1.3.1.9, 2.3.1.-). Catalysed by enoyl-[acyl-carrier protein] reductase II: MSG_02722; fatty acid synthase, bacteria type: fas.
(17) Decanoyl-[acp] + Malonyl-[acyl-carrier protein] <=> 3-Oxododecanoyl-[acp]. Decanoyl-[acp] + Malonyl-[acyl-carrier protein] <=> 3-Oxododecanoyl-[acp] + CO2 + Acyl-carrier protein (R04963, EC 2.3.1.-). Catalysed by fatty acid synthase, bacteria type: fas.
(18) 3-Oxododecanoyl-[acp] <=> (3R)-3-Hydroxydodecanoyl-[acyl-carrier protein]. (3R)-3-Hydroxydodecanoyl-[acyl-carrier protein] + NADP+ <=> 3-Oxododecanoyl-[acp] + NADPH + H+ (R04964, EC 1.1.1.100, 2.3.1.-). Catalysed by 3-oxoacyl-[acyl-carrier protein] reductase: MSG_00179, fabG4, MSG_01239, MSG_02522, MSG_03612, fabG2, MSG_03690, MSG_04192, MSG_04545; fatty acid synthase, bacteria type: fas.
(19) (3R)-3-Hydroxydodecanoyl-[acyl-carrier protein] <=> trans-Dodec-2-enoyl-[acp]. (3R)-3-Hydroxydodecanoyl-[acyl-carrier protein] <=> trans-Dodec-2-enoyl-[acp] + H2O (R04965, EC 2.3.1.-). Catalysed by fatty acid synthase, bacteria type: fas.
(20) trans-Dodec-2-enoyl-[acp] <=> Dodecanoyl-[acyl-carrier protein]. Dodecanoyl-[acyl-carrier protein] + NAD+ <=> trans-Dodec-2-enoyl-[acp] + NADH + H+ (R04724, EC 1.3.1.9, 2.3.1.-). Catalysed by enoyl-[acyl-carrier protein] reductase II: MSG_02722; fatty acid synthase, bacteria type: fas.
(21) Dodecanoyl-[acyl-carrier protein] + Malonyl-[acyl-carrier protein] <=> 3-Oxotetradecanoyl-[acp]. Dodecanoyl-[acyl-carrier protein] + Malonyl-[acyl-carrier protein] <=> 3-Oxotetradecanoyl-[acp] + CO2 + Acyl-carrier protein (R04726, EC 2.3.1.-). Catalysed by fatty acid synthase, bacteria type: fas.
(22) 3-Oxotetradecanoyl-[acp] <=> (3R)-3-Hydroxytetradecanoyl-[acyl-carrier protein]. (3R)-3-Hydroxytetradecanoyl-[acyl-carrier protein] + NADP+ <=> 3-Oxotetradecanoyl-[acp] + NADPH + H+ (R04566, EC 1.1.1.100, 2.3.1.-). Catalysed by 3-oxoacyl-[acyl-carrier protein] reductase: MSG_00179, fabG4, MSG_01239, MSG_02522, MSG_03612, fabG2, MSG_03690, MSG_04192, MSG_04545; fatty acid synthase, bacteria type: fas.
(23) (3R)-3-Hydroxytetradecanoyl-[acyl-carrier protein] <=> trans-Tetradec-2-enoyl-[acp]. (3R)-3-Hydroxytetradecanoyl-[acyl-carrier protein] <=> trans-Tetradec-2-enoyl-[acp] + H2O (R04568, EC 2.3.1.-). Catalysed by fatty acid synthase, bacteria type: fas.
(24) trans-Tetradec-2-enoyl-[acp] <=> Tetradecanoyl-[acp]. Tetradecanoyl-[acp] + NAD+ <=> trans-Tetradec-2-enoyl-[acp] + NADH + H+ (R04966, EC 1.3.1.9, 2.3.1.-). Catalysed by enoyl-[acyl-carrier protein] reductase II: MSG_02722; fatty acid synthase, bacteria type: fas.
(25) Tetradecanoyl-[acp] + Malonyl-[acyl-carrier protein] <=> 3-Oxohexadecanoyl-[acp]. Tetradecanoyl-[acp] + Malonyl-[acyl-carrier protein] <=> 3-Oxohexadecanoyl-[acp] + CO2 + Acyl-carrier protein (R04968, EC 2.3.1.-). Catalysed by fatty acid synthase, bacteria type: fas.
(26) 3-Oxohexadecanoyl-[acp] <=> (3R)-3-Hydroxypalmitoyl-[acyl-carrier protein]. (3R)-3-Hydroxypalmitoyl-[acyl-carrier protein] + NADP+ <=> 3-Oxohexadecanoyl-[acp] + NADPH + H+ (R04543, EC 1.1.1.100, 2.3.1.-). Catalysed by 3-oxoacyl-[acyl-carrier protein] reductase: MSG_00179, fabG4, MSG_01239, MSG_02522, MSG_03612, fabG2, MSG_03690, MSG_04192, MSG_04545; fatty acid synthase, bacteria type: fas.
(27) (3R)-3-Hydroxypalmitoyl-[acyl-carrier protein] <=> trans-Hexadec-2-enoyl-[acp]. (3R)-3-Hydroxypalmitoyl-[acyl-carrier protein] <=> trans-Hexadec-2-enoyl-[acp] + H2O (R04544, EC 2.3.1.-). Catalysed by fatty acid synthase, bacteria type: fas.
(28) trans-Hexadec-2-enoyl-[acp] <=> Hexadecanoyl-[acp]. Hexadecanoyl-[acp] + NAD+ <=> trans-Hexadec-2-enoyl-[acp] + NADH + H+ (R04969, EC 1.3.1.9, 2.3.1.-). Catalysed by enoyl-[acyl-carrier protein] reductase II: MSG_02722; fatty acid synthase, bacteria type: fas.

## Reaction sequence 2 (genes listed for only part of it)
(1) Palmitoyl-CoA <=> trans-Hexadec-2-enoyl-CoA. Palmitoyl-CoA + FAD <=> trans-Hexadec-2-enoyl-CoA + FADH2 (R01279, EC 1.3.3.6, 1.3.8.7, 1.3.8.8). Catalysed by acyl-CoA oxidase: MSG_03314; acyl-CoA dehydrogenase: MSG_00034, MSG_00141, fadE1 (MSG_00265), MSG_00313, fadE4 (MSG_00424), MSG_01376, fadE23 (MSG_01384), MSG_02031, MSG_02033, fadE13 (MSG_04067), MSG_04282, MSG_04810; long-chain-acyl-CoA dehydrogenase: fadE20 (MSG_01806).
(2) trans-Hexadec-2-enoyl-CoA <=> (S)-3-Hydroxyhexadecanoyl-CoA. (S)-3-Hydroxyhexadecanoyl-CoA <=> trans-Hexadec-2-enoyl-CoA + H2O (R04738, EC 4.2.1.17). Catalysed by enoyl-CoA hydratase: echA17 (MSG_01516), echA12 (MSG_02143), echA14 (MSG_03508), echA8 (MSG_03954); 3-hydroxyacyl-CoA dehydrogenase / enoyl-CoA hydratase / 3-hydroxybutyryl-CoA epimerase: fadB (MSG_04212).
(3) (S)-3-Hydroxyhexadecanoyl-CoA <=> 3-Oxopalmitoyl-CoA. (S)-3-Hydroxyhexadecanoyl-CoA + NAD+ <=> 3-Oxopalmitoyl-CoA + NADH + H+ (R04737, EC 1.1.1.35). Catalysed by 3-hydroxyacyl-CoA dehydrogenase / enoyl-CoA hydratase / 3-hydroxybutyryl-CoA epimerase: fadB.
(4) 3-Oxopalmitoyl-CoA <=> Tetradecanoyl-CoA + Acetyl-CoA. Tetradecanoyl-CoA + Acetyl-CoA <=> CoA + 3-Oxopalmitoyl-CoA (R03991, EC 2.3.1.16). Catalysed by acetyl-CoA acyltransferase: MSG_03241, fadA5 (MSG_04531), fadA6 (MSG_04543), MSG_01227, ltp1 (MSG_01740), MSG_03870, MSG_04280.
(5) Tetradecanoyl-CoA <=> trans-Tetradec-2-enoyl-CoA. Tetradecanoyl-CoA + FAD <=> trans-Tetradec-2-enoyl-CoA + FADH2 (R03990, EC 1.3.3.6, 1.3.8.7, 1.3.8.8). Catalysed by acyl-CoA oxidase: MSG_03314; acyl-CoA dehydrogenase: MSG_00034, MSG_00141, fadE1, MSG_00313, fadE4, MSG_01376, fadE23, MSG_02031, MSG_02033, fadE13, MSG_04282, MSG_04810; long-chain-acyl-CoA dehydrogenase: fadE20.
(6) trans-Tetradec-2-enoyl-CoA <=> (S)-3-Hydroxytetradecanoyl-CoA. (S)-3-Hydroxytetradecanoyl-CoA <=> trans-Tetradec-2-enoyl-CoA + H2O (R04740, EC 4.2.1.17). Catalysed by enoyl-CoA hydratase: echA17, echA12, echA14, echA8; 3-hydroxyacyl-CoA dehydrogenase / enoyl-CoA hydratase / 3-hydroxybutyryl-CoA epimerase: fadB.
(7) (S)-3-Hydroxytetradecanoyl-CoA <=> 3-Oxotetradecanoyl-CoA. (S)-3-Hydroxytetradecanoyl-CoA + NAD+ <=> 3-Oxotetradecanoyl-CoA + NADH (R04739, EC 1.1.1.35). Catalysed by 3-hydroxyacyl-CoA dehydrogenase / enoyl-CoA hydratase / 3-hydroxybutyryl-CoA epimerase: fadB.
(8) 3-Oxotetradecanoyl-CoA <=> Lauroyl-CoA + Acetyl-CoA. Lauroyl-CoA + Acetyl-CoA <=> CoA + 3-Oxotetradecanoyl-CoA (R03858, EC 2.3.1.16). Catalysed by acetyl-CoA acyltransferase: MSG_03241, fadA5, fadA6, MSG_01227, ltp1, MSG_03870, MSG_04280.
(9) Lauroyl-CoA <=> 2-trans-Dodecenoyl-CoA. Lauroyl-CoA + FAD <=> 2-trans-Dodecenoyl-CoA + FADH2 (R03857, EC 1.3.3.6, 1.3.8.7, 1.3.8.8). Catalysed by acyl-CoA oxidase: MSG_03314; acyl-CoA dehydrogenase: MSG_00034, MSG_00141, fadE1, MSG_00313, fadE4, MSG_01376, fadE23, MSG_02031, MSG_02033, fadE13, MSG_04282, MSG_04810; long-chain-acyl-CoA dehydrogenase: fadE20.
(10) 2-trans-Dodecenoyl-CoA <=> (S)-3-Hydroxydodecanoyl-CoA. (S)-3-Hydroxydodecanoyl-CoA <=> 2-trans-Dodecenoyl-CoA + H2O (R04170, EC 4.2.1.17). Catalysed by enoyl-CoA hydratase: echA17, echA12, echA14, echA8; 3-hydroxyacyl-CoA dehydrogenase / enoyl-CoA hydratase / 3-hydroxybutyryl-CoA epimerase: fadB.
(11) (S)-3-Hydroxydodecanoyl-CoA <=> 3-Oxododecanoyl-CoA. (S)-3-Hydroxydodecanoyl-CoA + NAD+ <=> 3-Oxododecanoyl-CoA + NADH + H+ (R04741, EC 1.1.1.35). Catalysed by 3-hydroxyacyl-CoA dehydrogenase / enoyl-CoA hydratase / 3-hydroxybutyryl-CoA epimerase: fadB.
(12) 3-Oxododecanoyl-CoA <=> Decanoyl-CoA + Acetyl-CoA. Decanoyl-CoA + Acetyl-CoA <=> CoA + 3-Oxododecanoyl-CoA (R04742, EC 2.3.1.16). Catalysed by acetyl-CoA acyltransferase: MSG_03241, fadA5, fadA6, MSG_01227, ltp1, MSG_03870, MSG_04280.
(13) Decanoyl-CoA <=> trans-Dec-2-enoyl-CoA. Decanoyl-CoA + FAD <=> trans-Dec-2-enoyl-CoA + FADH2 (R04754, EC 1.3.3.6, 1.3.8.7, 1.3.8.8). Catalysed by acyl-CoA oxidase: MSG_03314; acyl-CoA dehydrogenase: MSG_00034, MSG_00141, fadE1, MSG_00313, fadE4, MSG_01376, fadE23, MSG_02031, MSG_02033, fadE13, MSG_04282, MSG_04810; long-chain-acyl-CoA dehydrogenase: fadE20.
(14) trans-Dec-2-enoyl-CoA <=> (S)-Hydroxydecanoyl-CoA. (S)-Hydroxydecanoyl-CoA <=> trans-Dec-2-enoyl-CoA + H2O (R04744, EC 4.2.1.17). Catalysed by enoyl-CoA hydratase: echA17, echA12, echA14, echA8; 3-hydroxyacyl-CoA dehydrogenase / enoyl-CoA hydratase / 3-hydroxybutyryl-CoA epimerase: fadB.
(15) (S)-Hydroxydecanoyl-CoA <=> 3-Oxodecanoyl-CoA. Reaction R04743. No gene is listed for this step.
(16) 3-Oxodecanoyl-CoA <=> Octanoyl-CoA + Acetyl-CoA. Octanoyl-CoA + Acetyl-CoA <=> CoA + 3-Oxodecanoyl-CoA (R03778, EC 2.3.1.16). Catalysed by acetyl-CoA acyltransferase: MSG_03241, fadA5, fadA6, MSG_01227, ltp1, MSG_03870, MSG_04280.
(17) Octanoyl-CoA <=> trans-Oct-2-enoyl-CoA. Octanoyl-CoA + FAD <=> trans-Oct-2-enoyl-CoA + FADH2 (R03777, EC 1.3.3.6, 1.3.8.7, 1.3.8.8). Catalysed by acyl-CoA oxidase: MSG_03314; acyl-CoA dehydrogenase: MSG_00034, MSG_00141, fadE1, MSG_00313, fadE4, MSG_01376, fadE23, MSG_02031, MSG_02033, fadE13, MSG_04282, MSG_04810; long-chain-acyl-CoA dehydrogenase: fadE20.
(18) trans-Oct-2-enoyl-CoA <=> (S)-3-Hydroxyoctanoyl-CoA. (S)-3-Hydroxyoctanoyl-CoA <=> trans-Oct-2-enoyl-CoA + H2O (R04746, EC 4.2.1.17). Catalysed by enoyl-CoA hydratase: echA17, echA12, echA14, echA8; 3-hydroxyacyl-CoA dehydrogenase / enoyl-CoA hydratase / 3-hydroxybutyryl-CoA epimerase: fadB.
(19) (S)-3-Hydroxyoctanoyl-CoA <=> 3-Oxooctanoyl-CoA. (S)-3-Hydroxyoctanoyl-CoA + NAD+ <=> 3-Oxooctanoyl-CoA + NADH + H+ (R04745, EC 1.1.1.35). Catalysed by 3-hydroxyacyl-CoA dehydrogenase / enoyl-CoA hydratase / 3-hydroxybutyryl-CoA epimerase: fadB.
(20) 3-Oxooctanoyl-CoA <=> Hexanoyl-CoA + Acetyl-CoA. Hexanoyl-CoA + Acetyl-CoA <=> CoA + 3-Oxooctanoyl-CoA (R04747, EC 2.3.1.16). Catalysed by acetyl-CoA acyltransferase: MSG_03241, fadA5, fadA6, MSG_01227, ltp1, MSG_03870, MSG_04280.
(21) Hexanoyl-CoA <=> trans-Hex-2-enoyl-CoA. Hexanoyl-CoA + FAD <=> trans-Hex-2-enoyl-CoA + FADH2 (R04751, EC 1.3.3.6, 1.3.8.7, 1.3.8.8). Catalysed by acyl-CoA oxidase: MSG_03314; acyl-CoA dehydrogenase: MSG_00034, MSG_00141, fadE1, MSG_00313, fadE4, MSG_01376, fadE23, MSG_02031, MSG_02033, fadE13, MSG_04282, MSG_04810; long-chain-acyl-CoA dehydrogenase: fadE20.
(22) trans-Hex-2-enoyl-CoA <=> (S)-Hydroxyhexanoyl-CoA. (S)-Hydroxyhexanoyl-CoA <=> trans-Hex-2-enoyl-CoA + H2O (R04749, EC 4.2.1.17). Catalysed by enoyl-CoA hydratase: echA17, echA12, echA14, echA8; 3-hydroxyacyl-CoA dehydrogenase / enoyl-CoA hydratase / 3-hydroxybutyryl-CoA epimerase: fadB.
(23) (S)-Hydroxyhexanoyl-CoA <=> 3-Oxohexanoyl-CoA. (S)-Hydroxyhexanoyl-CoA + NAD+ <=> 3-Oxohexanoyl-CoA + NADH + H+ (R04748, EC 1.1.1.35). Catalysed by 3-hydroxyacyl-CoA dehydrogenase / enoyl-CoA hydratase / 3-hydroxybutyryl-CoA epimerase: fadB.
(24) 3-Oxohexanoyl-CoA <=> Butanoyl-CoA + Acetyl-CoA. Acetyl-CoA + Butanoyl-CoA <=> CoA + 3-Oxohexanoyl-CoA (R01177, EC 2.3.1.16, 2.3.1.9). Catalysed by acetyl-CoA C-acetyltransferase: fadA2 (MSG_00442), MSG_02493, MSG_02639, MSG_03241, MSG_03618, MSG_03645, fadA3 (MSG_03951), MSG_04084, MSG_04136, MSG_04213, MSG_04510, fadA5, fadA6; acetyl-CoA acyltransferase: MSG_03241, fadA5, fadA6, MSG_01227, ltp1, MSG_03870, MSG_04280.
(25) Butanoyl-CoA <=> Crotonoyl-CoA. Butanoyl-CoA + FAD <=> FADH2 + Crotonoyl-CoA (R01175, EC 1.3.3.6, 1.3.8.7). Catalysed by acyl-CoA oxidase: MSG_03314; acyl-CoA dehydrogenase: MSG_00034, MSG_00141, fadE1, MSG_00313, fadE4, MSG_01376, fadE23, MSG_02031, MSG_02033, fadE13, MSG_04282, MSG_04810.
(26) Crotonoyl-CoA <=> (S)-3-Hydroxybutanoyl-CoA. (S)-3-Hydroxybutanoyl-CoA <=> Crotonoyl-CoA + H2O (R03026, EC 4.2.1.150, 4.2.1.17). Catalysed by enoyl-CoA hydratase: echA17, echA12, echA14, echA8; short-chain-enoyl-CoA hydratase: MSG_04459; 3-hydroxyacyl-CoA dehydrogenase / enoyl-CoA hydratase / 3-hydroxybutyryl-CoA epimerase: fadB.
(27) (S)-3-Hydroxybutanoyl-CoA <=> Acetoacetyl-CoA. (S)-3-Hydroxybutanoyl-CoA + NAD+ <=> Acetoacetyl-CoA + NADH + H+ (R01975, EC 1.1.1.35). Catalysed by 3-hydroxyacyl-CoA dehydrogenase / enoyl-CoA hydratase / 3-hydroxybutyryl-CoA epimerase: fadB.
(28) Acetoacetyl-CoA <=> Acetyl-CoA. 2 Acetyl-CoA <=> CoA + Acetoacetyl-CoA (R00238, EC 2.3.1.16, 2.3.1.9). Catalysed by acetyl-CoA C-acetyltransferase: fadA2, MSG_02493, MSG_02639, MSG_03241, MSG_03618, MSG_03645, fadA3, MSG_04084, MSG_04136, MSG_04213, MSG_04510, fadA5, fadA6; acetyl-CoA acyltransferase: MSG_03241, fadA5, fadA6, MSG_01227, ltp1, MSG_03870, MSG_04280.

## Reaction sequence 3
(1) Acetyl-CoA <=> Malonyl-CoA. ATP + Acetyl-CoA + HCO3- <=> ADP + Orthophosphate + Malonyl-CoA (R00742, EC 6.4.1.2). Catalysed by acetyl-CoA carboxylase biotin carboxyl carrier protein: MSG_01252; acetyl-CoA/propionyl-CoA/long-chain acyl-CoA carboxylase, biotin carboxylase, biotin carboxyl carrier protein: MSG_01150; acetyl-CoA/propionyl-CoA carboxylase carboxyl transferase subunit: accD6 (MSG_03172).
(2) Malonyl-CoA + Acyl-carrier protein <=> Malonyl-[acyl-carrier protein]. Malonyl-CoA + Acyl-carrier protein <=> CoA + Malonyl-[acyl-carrier protein] (R01626, EC 2.3.1.39, 2.3.1.-). Catalysed by [acyl-carrier-protein] S-malonyltransferase: fabD2 (MSG_00848), fabD (MSG_03168); fatty acid synthase, bacteria type: fas.
(3) Long-chain acyl-CoA + Malonyl-[acyl-carrier protein] => Long-chain 3-oxoacyl-[acyl-carrier protein]. Long-chain acyl-CoA + Malonyl-[acyl-carrier protein] <=> Long-chain 3-oxoacyl-[acyl-carrier protein] + CoA + CO2 (R13257, EC 2.3.1.301). Catalysed by mycobacterial beta-ketoacyl-[acyl-carrier protein] synthase III: fabH (MSG_00757).
(4) From the product of step 2: Long-chain acyl-[acyl-carrier protein] + Malonyl-[acyl-carrier protein] => Long-chain 3-oxoacyl-[acyl-carrier protein]. Long-chain acyl-[acyl-carrier protein] + Malonyl-[acyl-carrier protein] <=> Long-chain 3-oxoacyl-[acyl-carrier protein] + CO2 + Acyl-carrier protein (R13258, EC 2.3.1.293). Catalysed by meromycolic acid 3-oxoacyl-[acyl-carrier protein] synthase I: kasB_1 (MSG_01053), kasA (MSG_03170).
(5) Long-chain 3-oxoacyl-[acyl-carrier protein] => Long-chain (3R)-3-hydroxyacyl-[acyl-carrier protein]. Long-chain (3R)-3-hydroxyacyl-[acyl-carrier protein] + NADP+ <=> Long-chain 3-oxoacyl-[acyl-carrier protein] + NADPH + H+ (R13259, EC 1.1.1.-). Catalysed by meromycolic acid 3-oxoacyl-[acyl-carrier protein] reductase: fabG_1 (MSG_02156).
(6) Long-chain (3R)-3-hydroxyacyl-[acyl-carrier protein] => Long-chain trans-2-enoyl-[acyl-carrier protein]. Long-chain (3R)-3-hydroxyacyl-[acyl-carrier protein] <=> Long-chain trans-2-enoyl-[acyl-carrier protein] + H2O (R13260, EC 4.2.1.-). Catalysed by meromycolic acid (3R)-3-hydroxyacyl-[acyl-carrier protein] dehydratase HadA: MSG_00830; meromycolic acid (3R)-3-hydroxyacyl-[acyl-carrier protein] dehydratase HadB: hadB (MSG_00831); meromycolic acid (3R)-3-hydroxyacyl-[acyl-carrier protein] dehydratase HadAB: MSG_03656.
(7) Long-chain trans-2-enoyl-[acyl-carrier protein] => Long-chain acyl-[acyl-carrier protein]. Long-chain acyl-[acyl-carrier protein] + NAD+ <=> Long-chain trans-2-enoyl-[acyl-carrier protein] + NADH + H+ (R13261, EC 1.3.1.118). Catalysed by meromycolic acid enoyl-[acyl-carrier protein] reductase: inhA (MSG_02157).
(8) From the product of step 2: Very-long-chain acyl-[acyl-carrier protein] + Malonyl-[acyl-carrier protein] => Very-long-chain 3-oxoacyl-[acyl-carrier protein]. Very-long-chain acyl-[acyl-carrier protein] + Malonyl-[acyl-carrier protein] <=> Very-long-chain 3-oxoacyl-[acyl-carrier protein] + CO2 + Acyl-carrier protein (R13262, EC 2.3.1.293). Catalysed by meromycolic acid 3-oxoacyl-[acyl-carrier protein] synthase I: kasB_1, kasA.
(9) Very-long-chain 3-oxoacyl-[acyl-carrier protein] => Very-long-chain (3R)-3-hydroxyacyl-[acyl-carrier protein]. Very-long-chain (3R)-3-hydroxyacyl-[acyl-carrier protein] + NADP+ <=> Very-long-chain 3-oxoacyl-[acyl-carrier protein] + NADPH + H+ (R13263, EC 1.1.1.-). Catalysed by meromycolic acid 3-oxoacyl-[acyl-carrier protein] reductase: fabG_1.
(10) Very-long-chain (3R)-3-hydroxyacyl-[acyl-carrier protein] => Very-long-chain trans-2-enoyl-[acyl-carrier protein]. Very-long-chain (3R)-3-hydroxyacyl-[acyl-carrier protein] <=> Very-long-chain trans-2-enoyl-[acyl-carrier protein] + H2O (R13264, EC 4.2.1.-). Catalysed by meromycolic acid (3R)-3-hydroxyacyl-[acyl-carrier protein] dehydratase HadA: MSG_00830; meromycolic acid (3R)-3-hydroxyacyl-[acyl-carrier protein] dehydratase HadB: hadB; meromycolic acid (3R)-3-hydroxyacyl-[acyl-carrier protein] dehydratase HadAB: MSG_03656.
(11) Very-long-chain trans-2-enoyl-[acyl-carrier protein] => Very-long-chain acyl-[acyl-carrier protein]. Very-long-chain acyl-[acyl-carrier protein] + NAD+ <=> Very-long-chain trans-2-enoyl-[acyl-carrier protein] + NADH + H+ (R13265, EC 1.3.1.118). Catalysed by meromycolic acid enoyl-[acyl-carrier protein] reductase: inhA.
(12) From the product of step 2: Ultra-long-chain mono-unsaturated acyl-[acyl-carrier protein] + Malonyl-[acyl-carrier protein] <=> Ultra-long-chain mono-unsaturated 3-oxo-fatty acyl-[acyl-carrier protein]. Ultra-long-chain mono-unsaturated acyl-[acyl-carrier protein] + Malonyl-[acyl-carrier protein] <=> Ultra-long-chain mono-unsaturated 3-oxo-fatty acyl-[acyl-carrier protein] + CO2 + Acyl-carrier protein (R13266, EC 2.3.1.293). Catalysed by meromycolic acid 3-oxoacyl-[acyl-carrier protein] synthase I: kasB_1, kasA.
(13) Ultra-long-chain mono-unsaturated 3-oxo-fatty acyl-[acyl-carrier protein] <=> Ultra-long-chain mono-unsaturated (3R)-3-hydroxyacyl-[acyl-carrier protein]. Ultra-long-chain mono-unsaturated (3R)-3-hydroxyacyl-[acyl-carrier protein] + NADP+ <=> Ultra-long-chain mono-unsaturated 3-oxo-fatty acyl-[acyl-carrier protein] + NADPH + H+ (R13267, EC 1.1.1.-). Catalysed by meromycolic acid 3-oxoacyl-[acyl-carrier protein] reductase: fabG_1.
(14) Ultra-long-chain mono-unsaturated (3R)-3-hydroxyacyl-[acyl-carrier protein] <=> Ultra-long-chain mono-unsaturated trans-2-enoyl-[acyl-carrier protein]. Ultra-long-chain mono-unsaturated (3R)-3-hydroxyacyl-[acyl-carrier protein] <=> Ultra-long-chain mono-unsaturated trans-2-enoyl-[acyl-carrier protein] + H2O (R13268, EC 4.2.1.-). Catalysed by meromycolic acid (3R)-3-hydroxyacyl-[acyl-carrier protein] dehydratase HadA: MSG_00830; meromycolic acid (3R)-3-hydroxyacyl-[acyl-carrier protein] dehydratase HadB: hadB; meromycolic acid (3R)-3-hydroxyacyl-[acyl-carrier protein] dehydratase HadAB: MSG_03656.
(15) Ultra-long-chain mono-unsaturated trans-2-enoyl-[acyl-carrier protein] <=> Ultra-long-chain mono-unsaturated acyl-[acyl-carrier protein]. Ultra-long-chain mono-unsaturated acyl-[acyl-carrier protein] + NAD+ <=> Ultra-long-chain mono-unsaturated trans-2-enoyl-[acyl-carrier protein] + NADH + H+ (R13269, EC 1.3.1.118). Catalysed by meromycolic acid enoyl-[acyl-carrier protein] reductase: inhA.
(16) From the product of step 2: Ultra-long-chain di-unsaturated acyl-[acyl-carrier protein] + Malonyl-[acyl-carrier protein] <=> Ultra-long-chain di-unsaturated 3-oxo-fatty acyl-[acyl-carrier protein]. Ultra-long-chain di-unsaturated acyl-[acyl-carrier protein] + Malonyl-[acyl-carrier protein] <=> Ultra-long-chain di-unsaturated 3-oxo-fatty acyl-[acyl-carrier protein] + CO2 + Acyl-carrier protein (R13270, EC 2.3.1.294). Catalysed by meromycolic acid 3-oxoacyl-[acyl-carrier protein] synthase II: kasB_1, kasB_2 (MSG_03171).
(17) Ultra-long-chain di-unsaturated 3-oxo-fatty acyl-[acyl-carrier protein] <=> Ultra-long-chain di-unsaturated (3R)-3-hydroxyacyl-[acyl-carrier protein]. Ultra-long-chain di-unsaturated (3R)-3-hydroxyacyl-[acyl-carrier protein] + NADP+ <=> Ultra-long-chain di-unsaturated 3-oxo-fatty acyl-[acyl-carrier protein] + NADPH + H+ (R13271, EC 1.1.1.-). Catalysed by meromycolic acid 3-oxoacyl-[acyl-carrier protein] reductase: fabG_1.
(18) Ultra-long-chain di-unsaturated (3R)-3-hydroxyacyl-[acyl-carrier protein] <=> Ultra-long-chain di-unsaturated trans-2-enoyl-[acyl-carrier protein]. Ultra-long-chain di-unsaturated (3R)-3-hydroxyacyl-[acyl-carrier protein] <=> Ultra-long-chain di-unsaturated trans-2-enoyl-[acyl-carrier protein] + H2O (R13272, EC 4.2.1.-). Catalysed by meromycolic acid (3R)-3-hydroxyacyl-[acyl-carrier protein] dehydratase HadB: hadB; meromycolic acid (3R)-3-hydroxyacyl-[acyl-carrier protein] dehydratase HadC: MSG_00832; meromycolic acid (3R)-3-hydroxyacyl-[acyl-carrier protein] dehydratase HadD: MSG_00722.
(19) Ultra-long-chain di-unsaturated trans-2-enoyl-[acyl-carrier protein] <=> Ultra-long-chain di-unsaturated acyl-[acyl-carrier protein]. Ultra-long-chain di-unsaturated acyl-[acyl-carrier protein] + NAD+ <=> Ultra-long-chain di-unsaturated trans-2-enoyl-[acyl-carrier protein] + NADH + H+ (R13273, EC 1.3.1.118). Catalysed by meromycolic acid enoyl-[acyl-carrier protein] reductase: inhA.

## Reaction sequence 4
(1) Acetyl-CoA + Oxaloacetate <=> Citrate. Citrate + CoA <=> Acetyl-CoA + H2O + Oxaloacetate (R00351, EC 2.3.3.1, 2.3.3.5). Catalysed by citrate synthase: prpC (MSG_03880), gltA2 (MSG_04158), citA (MSG_04162).
(2) Citrate <=> Isocitrate. Citrate <=> cis-Aconitate + H2O (R01325, EC 4.2.1.3). Catalysed by aconitate hydratase: acn (MSG_02147). Then: Isocitrate <=> cis-Aconitate + H2O (R01900, EC 4.2.1.3). Catalysed by aconitate hydratase: acn. Alternatively: Citrate <=> Isocitrate (R01324, EC 4.2.1.3). Catalysed by aconitate hydratase: acn.
(3) Isocitrate <=> 2-Oxoglutarate. Isocitrate + NADP+ <=> Oxalosuccinate + NADPH + H+ (R01899, EC 1.1.1.42). Catalysed by isocitrate dehydrogenase: icd2 (MSG_01091), icd (MSG_01092). Then: Oxalosuccinate <=> 2-Oxoglutarate + CO2 (R00268, EC 1.1.1.42). Catalysed by isocitrate dehydrogenase: icd2, icd. Alternatively: Isocitrate + NADP+ <=> 2-Oxoglutarate + CO2 + NADPH + H+ (R00267, EC 1.1.1.42). Catalysed by isocitrate dehydrogenase: icd2, icd.
(4) 2-Oxoglutarate + Enzyme N6-(lipoyl)lysine => [Dihydrolipoyllysine-residue succinyltransferase] S-succinyldihydrolipoyllysine. 2-Oxoglutarate + Thiamin diphosphate <=> 3-Carboxy-1-hydroxypropyl-ThPP + CO2 (R00621, EC 1.2.4.2). Catalysed by multifunctional 2-oxoglutarate metabolism enzyme: kgd (MSG_03757). Then: 3-Carboxy-1-hydroxypropyl-ThPP + Enzyme N6-(lipoyl)lysine <=> [Dihydrolipoyllysine-residue succinyltransferase] S-succinyldihydrolipoyllysine + Thiamin diphosphate (R03316, EC 1.2.4.2). Catalysed by multifunctional 2-oxoglutarate metabolism enzyme: kgd. Alternatively: 2-Oxoglutarate + Enzyme N6-(lipoyl)lysine <=> [Dihydrolipoyllysine-residue succinyltransferase] S-succinyldihydrolipoyllysine + CO2 (R01700, EC 1.2.4.2). Catalysed by multifunctional 2-oxoglutarate metabolism enzyme: kgd.
(5) [Dihydrolipoyllysine-residue succinyltransferase] S-succinyldihydrolipoyllysine => Succinyl-CoA + Enzyme N6-(dihydrolipoyl)lysine. Succinyl-CoA + Enzyme N6-(dihydrolipoyl)lysine <=> CoA + [Dihydrolipoyllysine-residue succinyltransferase] S-succinyldihydrolipoyllysine (R02570, EC 2.3.1.61). Catalysed by multifunctional 2-oxoglutarate metabolism enzyme: kgd.

Name of this pathway: Metabolic pathways - Mycobacterium shigaense
KEGG pathway mshg01100
Class: Pathway map
